A KEGG organism pathway
Organism: Chlamydia trachomatis RC-F(s)/342 (Prokaryotes > Bacteria > Chlamydiota > Chlamydia)
Genes are placed on KEGG's reference pathway by orthology. The organism may not use every step.

Reactions
4-Hydroxybenzoate + all-trans-Polyprenyl diphosphate => 4-Hydroxy-3-polyprenylbenzoate. all-trans-Polyprenyl diphosphate + 4-Hydroxybenzoate <=> 4-Hydroxy-3-polyprenylbenzoate + Diphosphate (R05000, EC 2.5.1.39). Catalysed by 4-hydroxybenzoate polyprenyltransferase: ubiA (CTRC342_01160).
2-Methoxy-6-all-trans-polyprenyl-1,4-benzoquinol => 5-Methoxy-2-methyl-3-(all-trans-polyprenyl)benzene-1,4-diol. S-Adenosyl-L-methionine + 2-Methoxy-6-all-trans-polyprenyl-1,4-benzoquinol <=> S-Adenosyl-L-homocysteine + 5-Methoxy-2-methyl-3-(all-trans-polyprenyl)benzene-1,4-diol (R09737, EC 2.1.1.201). Catalysed by demethylmenaquinone methyltransferase / 2-methoxy-6-polyprenyl-1,4-benzoquinol methylase: ubiE (CTRC342_02265).
Demethylmenaquinol => Menaquinol. Demethylmenaquinol + S-Adenosyl-L-methionine <=> Menaquinol + S-Adenosyl-L-homocysteine (R09736, EC 2.1.1.163). Catalysed by demethylmenaquinone methyltransferase / 2-methoxy-6-polyprenyl-1,4-benzoquinol methylase: ubiE.
4-Hydroxy-3-polyprenylbenzoate => 2-Polyprenylphenol. 2-Polyprenylphenol + CO2 <=> 4-Hydroxy-3-polyprenylbenzoate (R04985, EC 4.1.1.98). Catalysed by flavin prenyltransferase: CTRC342_01165.
3-[(1-Carboxyvinyl)oxy]benzoate => 6-Amino-6-deoxyfutalosine. S-Adenosyl-L-methionine + 3-[(1-Carboxyvinyl)oxy]benzoate + H2O <=> 6-Amino-6-deoxyfutalosine + L-Methionine + HCO3- (R10667, EC 2.5.1.120). Catalysed by aminodeoxyfutalosine synthase: CTRC342_02255.
Dehypoxanthine futalosine => Cyclic dehypoxanthine futalosine. Dehypoxanthine futalosine + S-Adenosyl-L-methionine <=> Cyclic dehypoxanthine futalosine + 5'-Deoxyadenosine + L-Methionine (R08588, EC 1.21.98.1). Catalysed by cyclic dehypoxanthinyl futalosine synthase: CTRC342_04290.
2-Polyprenyl-6-methoxy-1,4-benzoquinone + S-Adenosyl-L-methionine <=> 2-Polyprenyl-3-methyl-6-methoxy-1,4-benzoquinone + S-Adenosyl-L-homocysteine (R08774). Catalysed by demethylmenaquinone methyltransferase / 2-methoxy-6-polyprenyl-1,4-benzoquinol methylase: ubiE.

The pathway described above: Ubiquinone and other terpenoid-quinone biosynthesis - Chlamydia trachomatis RC-F(s)/342
KEGG pathway ctfs00130
Class: Metabolism > Metabolism of cofactors and vitamins

Ubiquinone (UQ), also called coenzyme Q, and plastoquinone (PQ) are electron carriers in oxidative phosphorylation and photosynthesis, respectively. The quinoid nucleus of ubiquinone is derived from the shikimate pathway; 4-hydroxybenzoate is directly formed from chorismate in bacteria, while it can be formed from either chorismate or tyrosine in yeast. The following biosynthesis of terpenoid moiety involves reactions of prenylation, decarboxylation, and three hydroxylations alternating with three methylations. The order of these reactions are somewhat different between bacteria and yeast. Phylloquinone (vitamin K1), menaquinone (vitamin K2), and tocopherol (vitamin E) are fat-soluble vitamins. Phylloquinone is a compound present in all photosynthetic plants serving as a cofactor for photosystem I-mediated electron transport. Menaquinone is an obligatory component of the electron-transfer pathway in bacteria.
